Pathway: Biosynthesis of nucleotide sugars - Streptococcus pneumoniae Taiwan19F-14 (serotype 19F)
KEGG pathway snt01250
Organism: Streptococcus pneumoniae Taiwan19F-14 (serotype 19F) (Prokaryotes > Bacteria > Bacilli > Streptococcus)
Projected from a reference pathway through KEGG orthologs, so not all of it need apply to this organism.
Class: Pathway map

UDP-MurNAc biosynthesis, Fru-6P => UDP-MurNAc (module M00995, complete in this genome)
1. D-Fructose 6-phosphate => D-Glucosamine 6-phosphate. L-Glutamine + D-Fructose 6-phosphate <=> L-Glutamate + D-Glucosamine 6-phosphate (R00768, EC 2.6.1.16). Catalysed by glutamine---fructose-6-phosphate transaminase (isomerizing): glmS (SPT_0313).
2. D-Glucosamine 6-phosphate => alpha-D-Glucosamine 1-phosphate. alpha-D-Glucosamine 1-phosphate <=> D-Glucosamine 6-phosphate (R02060, EC 5.4.2.10). Catalysed by phosphoglucosamine mutase: glmM (SPT_1500).
3. alpha-D-Glucosamine 1-phosphate => N-Acetyl-alpha-D-glucosamine 1-phosphate. Acetyl-CoA + alpha-D-Glucosamine 1-phosphate <=> CoA + N-Acetyl-alpha-D-glucosamine 1-phosphate (R05332, EC 2.3.1.157). Catalysed by bifunctional UDP-N-acetylglucosamine pyrophosphorylase / glucosamine-1-phosphate N-acetyltransferase: glmU (SPT_1216).
4. N-Acetyl-alpha-D-glucosamine 1-phosphate => UDP-N-acetyl-alpha-D-glucosamine. UTP + N-Acetyl-alpha-D-glucosamine 1-phosphate <=> Diphosphate + UDP-N-acetyl-alpha-D-glucosamine (R00416, EC 2.7.7.23). Catalysed by bifunctional UDP-N-acetylglucosamine pyrophosphorylase / glucosamine-1-phosphate N-acetyltransferase: glmU.
5. UDP-N-acetyl-alpha-D-glucosamine => UDP-N-acetyl-3-(1-carboxyvinyl)-D-glucosamine. Phosphoenolpyruvate + UDP-N-acetyl-alpha-D-glucosamine <=> UDP-N-acetyl-3-(1-carboxyvinyl)-D-glucosamine + Orthophosphate (R00660, EC 2.5.1.7). Catalysed by UDP-N-acetylglucosamine 1-carboxyvinyltransferase: SPT_1127, murA (SPT_1945).
6. UDP-N-acetyl-3-(1-carboxyvinyl)-D-glucosamine => UDP-N-acetylmuramate. UDP-N-acetylmuramate + NAD+ <=> UDP-N-acetyl-3-(1-carboxyvinyl)-D-glucosamine + NADH + H+ (R03191, EC 1.3.1.98). Catalysed by UDP-N-acetylmuramate dehydrogenase: murB (SPT_0885). Alternatively: UDP-N-acetylmuramate + NADP+ <=> UDP-N-acetyl-3-(1-carboxyvinyl)-D-glucosamine + NADPH + H+ (R03192, EC 1.3.1.98). Catalysed by UDP-N-acetylmuramate dehydrogenase: murB.

dTDP-L-Rha biosynthesis, Glc-1P => dTDP-L-Rha (module M00793, complete in this genome)
1. D-Glucose 1-phosphate => dTDP-glucose. dTTP + D-Glucose 1-phosphate <=> Diphosphate + dTDP-glucose (R02328, EC 2.7.7.24). Catalysed by glucose-1-phosphate thymidylyltransferase: rfbA (SPT_0403).
2. dTDP-glucose => dTDP-4-oxo-6-deoxy-D-glucose. dTDP-glucose <=> dTDP-4-oxo-6-deoxy-D-glucose + H2O (R06513, EC 4.2.1.46). Catalysed by dTDP-glucose 4,6-dehydratase: rfbB (SPT_0405).
3. dTDP-4-oxo-6-deoxy-D-glucose <=> dTDP-4-dehydro-beta-L-rhamnose (R06514, EC 5.1.3.13). Catalysed by dTDP-4-dehydrorhamnose 3,5-epimerase: SPT_0404.
4. dTDP-4-dehydro-beta-L-rhamnose => dTDP-L-rhamnose. dTDP-L-rhamnose + NADP+ <=> dTDP-4-dehydro-beta-L-rhamnose + NADPH + H+ (R02777, EC 1.1.1.133). Catalysed by dTDP-4-dehydrorhamnose reductase: rfbD (SPT_0406).

UDP-Glc biosynthesis, Glc => UDP-Glc (module M00549, complete in this genome)
1. alpha-D-Glucose => alpha-D-Glucose 6-phosphate. ATP + alpha-D-Glucose <=> ADP + alpha-D-Glucose 6-phosphate (R01786, EC 2.7.1.2). Catalysed by glucokinase: SPT_0692.
2. alpha-D-Glucose 6-phosphate => D-Glucose 1-phosphate. D-Glucose 1-phosphate <=> alpha-D-Glucose 6-phosphate (R00959, EC 5.4.2.2). Catalysed by phosphoglucomutase: SPT_1435.
3. D-Glucose 1-phosphate => UDP-glucose. UTP + D-Glucose 1-phosphate <=> Diphosphate + UDP-glucose (R00289, EC 2.7.7.9). Catalysed by UTP--glucose-1-phosphate uridylyltransferase: galU (SPT_2102).

UDP-Gal biosynthesis, Gal => UDP-Gal (module M00554, complete in this genome)
1. alpha-D-Galactose => alpha-D-Galactose 1-phosphate. ATP + alpha-D-Galactose <=> ADP + alpha-D-Galactose 1-phosphate (R01092, EC 2.7.1.6). Catalysed by galactokinase: galK (SPT_1770).
2. alpha-D-Galactose 1-phosphate => UDP-alpha-D-galactose. UDP-glucose + alpha-D-Galactose 1-phosphate <=> D-Glucose 1-phosphate + UDP-alpha-D-galactose (R00955, EC 2.7.7.12). Catalysed by UDPglucose--hexose-1-phosphate uridylyltransferase: galT1 (SPT_1749), galT2 (SPT_1769).

UDP-D-FucNAc4N biosynthesis, UDP-GlcNAc => UDP-D-FucNAc4N (module M01037, complete in this genome)
1. UDP-N-acetyl-alpha-D-glucosamine => UDP-2-acetamido-4-dehydro-2,6-dideoxyglucose. UDP-N-acetyl-alpha-D-glucosamine <=> UDP-2-acetamido-4-dehydro-2,6-dideoxyglucose + H2O (R10266, EC 4.2.1.135). Catalysed by UDP-N-acetylglucosamine 4,6-dehydratase: SPT_0137.
2. UDP-2-acetamido-4-dehydro-2,6-dideoxyglucose => UDP-2-acetamido-4-amino-2,4,6-trideoxy-D-galactose. UDP-2-acetamido-4-dehydro-2,6-dideoxyglucose + L-Glutamate <=> UDP-2-acetamido-4-amino-2,4,6-trideoxy-D-galactose + 2-Oxoglutarate (R13442, EC 2.6.1.-). Catalysed by UDP-4-amino-4,6-dideoxy-N-acetyl-beta-L-altrosamine / UDP-2-acetamido-4-dehydro-2,6-dideoxyglucose transaminase: SPT_1754.

Further reactions
- D-Fructose 6-phosphate <=> D-Mannose 6-phosphate. D-Mannose 6-phosphate <=> D-Fructose 6-phosphate (R00772, EC 5.3.1.8). Catalysed by mannose-6-phosphate isomerase: manA (SPT_0752).
- UDP-N-acetyl-alpha-D-glucosamine <=> UDP-N-acetyl-D-mannosamine (R00420, EC 5.1.3.14). Catalysed by UDP-N-acetylglucosamine 2-epimerase (non-hydrolysing): SPT_0402.
- UDP-glucose <=> UDP-alpha-D-galactose (R00291, EC 5.1.3.2). Catalysed by UDP-glucose 4-epimerase: galE1 (SPT_1547), galE2 (SPT_1748).
- D-Glucose 1-phosphate => ADP-glucose. ATP + D-Glucose 1-phosphate <=> Diphosphate + ADP-glucose (R00948, EC 2.7.7.27). Catalysed by glucose-1-phosphate adenylyltransferase: glgC (SPT_1167), glgD (SPT_1168).
- alpha-D-Glucose 6-phosphate <=> D-Fructose 6-phosphate (R13199, EC 5.3.1.9). Catalysed by glucose-6-phosphate isomerase: pgi (SPT_2081).
- D-Fructose => D-Fructose 6-phosphate. ATP + D-Fructose <=> ADP + D-Fructose 6-phosphate (R00760, EC 2.7.1.4). Catalysed by fructokinase: SPT_1659.

Modules complete in this genome
- UDP-Glc biosynthesis, Glc => UDP-Glc (M00549)
- UDP-Gal biosynthesis, Gal => UDP-Gal (M00554)
- dTDP-L-Rha biosynthesis, Glc-1P => dTDP-L-Rha (M00793)
- UDP-GlcNAc biosynthesis, prokaryotes, Fru-6P => UDP-GlcNAc (M00909)
- UDP-MurNAc biosynthesis, Fru-6P => UDP-MurNAc (M00995)
- UDP-D-FucNAc4N biosynthesis, UDP-GlcNAc => UDP-D-FucNAc4N (M01037)
